Biosynthesis of amino acids - Leuconostoc pseudomesenteroides
KEGG pathway lpse01230
Organism: Leuconostoc pseudomesenteroides (Prokaryotes > Bacteria > Bacilli > Leuconostoc)
Genes are placed on KEGG's reference pathway by orthology. The organism may not use every step.
Class: Pathway map

[Methionine biosynthesis, aspartate => homoserine => methionine (module M00017, complete in this genome)]
1) L-Aspartate => 4-Phospho-L-aspartate. ATP + L-Aspartate <=> ADP + 4-Phospho-L-aspartate (R00480, EC 2.7.2.4). Catalysed by aspartate kinase: FGL85_06820.
2) 4-Phospho-L-aspartate => L-Aspartate 4-semialdehyde. L-Aspartate 4-semialdehyde + Orthophosphate + NADP+ <=> 4-Phospho-L-aspartate + NADPH + H+ (R02291, EC 1.2.1.11). Catalysed by aspartate-semialdehyde dehydrogenase: FGL85_02870.
3) L-Aspartate 4-semialdehyde => L-Homoserine. L-Homoserine + NAD+ <=> L-Aspartate 4-semialdehyde + NADH + H+ (R01773, EC 1.1.1.3). Catalysed by homoserine dehydrogenase: FGL85_06830. Alternatively: L-Homoserine + NADP+ <=> L-Aspartate 4-semialdehyde + NADPH + H+ (R01775, EC 1.1.1.3). Catalysed by homoserine dehydrogenase: FGL85_06830.
4) L-Homoserine => O-Succinyl-L-homoserine. Succinyl-CoA + L-Homoserine <=> CoA + O-Succinyl-L-homoserine (R01777, EC 2.3.1.46). Catalysed by homoserine O-succinyltransferase/O-acetyltransferase: FGL85_03680.
5) O-Succinyl-L-homoserine => L-Cystathionine. O-Succinyl-L-homoserine + L-Cysteine <=> L-Cystathionine + Succinate (R03260, EC 2.5.1.48). Catalysed by cystathionine gamma-synthase: FGL85_03685.
6) From the product of step 3: L-Homoserine => O-Phospho-L-homoserine. ATP + L-Homoserine <=> ADP + O-Phospho-L-homoserine (R01771, EC 2.7.1.39). Catalysed by homoserine kinase: FGL85_06825.
7) O-Phospho-L-homoserine => L-Cystathionine. Reaction R13363. No gene is listed for this step.
8) L-Cystathionine => L-Homocysteine. L-Cystathionine + H2O <=> L-Homocysteine + Ammonia + Pyruvate (R01286, EC 4.4.1.13). Catalysed by cysteine-S-conjugate beta-lyase: FGL85_02665, FGL85_03690.
9) L-Homocysteine => L-Methionine. 5-Methyltetrahydropteroyltri-L-glutamate + L-Homocysteine <=> Tetrahydropteroyltri-L-glutamate + L-Methionine (R04405, EC 2.1.1.14). Catalysed by 5-methyltetrahydropteroyltriglutamate--homocysteine methyltransferase: metE (FGL85_07830).

[Histidine biosynthesis, PRPP => histidine (module M00026, complete in this genome)]
1) 5-Phospho-alpha-D-ribose 1-diphosphate => 1-(5-Phospho-D-ribosyl)-ATP. 1-(5-Phospho-D-ribosyl)-ATP + Diphosphate <=> ATP + 5-Phospho-alpha-D-ribose 1-diphosphate (R01071, EC 2.4.2.17). Catalysed by ATP phosphoribosyltransferase: FGL85_10290.
2) 1-(5-Phospho-D-ribosyl)-ATP => Phosphoribosyl-AMP. 1-(5-Phospho-D-ribosyl)-ATP + H2O <=> Phosphoribosyl-AMP + Diphosphate (R04035, EC 3.6.1.31). Catalysed by phosphoribosyl-ATP pyrophosphohydrolase: hisE (FGL85_10255).
3) Phosphoribosyl-AMP => 5-(5-Phospho-D-ribosylaminoformimino)-1-(5-phosphoribosyl)-imidazole-4-carboxamide. Phosphoribosyl-AMP + H2O <=> 5-(5-Phospho-D-ribosylaminoformimino)-1-(5-phosphoribosyl)-imidazole-4-carboxamide (R04037, EC 3.5.4.19). Catalysed by phosphoribosyl-AMP cyclohydrolase: hisI (FGL85_10260).
4) 5-(5-Phospho-D-ribosylaminoformimino)-1-(5-phosphoribosyl)-imidazole-4-carboxamide <=> N-(5'-Phospho-D-1'-ribulosylformimino)-5-amino-1-(5''-phospho-D-ribosyl)-4-imidazolecarboxamide (R04640, EC 5.3.1.16). Catalysed by phosphoribosylformimino-5-aminoimidazole carboxamide ribotide isomerase: hisA (FGL85_10270).
5) N-(5'-Phospho-D-1'-ribulosylformimino)-5-amino-1-(5''-phospho-D-ribosyl)-4-imidazolecarboxamide => D-erythro-1-(Imidazol-4-yl)glycerol 3-phosphate. N-(5'-Phospho-D-1'-ribulosylformimino)-5-amino-1-(5''-phospho-D-ribosyl)-4-imidazolecarboxamide + L-Glutamine <=> D-erythro-1-(Imidazol-4-yl)glycerol 3-phosphate + 1-(5'-Phosphoribosyl)-5-amino-4-imidazolecarboxamide + L-Glutamate (R04558, EC 4.3.2.10). Catalysed by imidazole glycerol-phosphate synthase subunit HisF: hisF (FGL85_10265); imidazole glycerol-phosphate synthase subunit HisH: hisH (FGL85_10275).
6) D-erythro-1-(Imidazol-4-yl)glycerol 3-phosphate => 3-(Imidazol-4-yl)-2-oxopropyl phosphate. D-erythro-1-(Imidazol-4-yl)glycerol 3-phosphate <=> 3-(Imidazol-4-yl)-2-oxopropyl phosphate + H2O (R03457, EC 4.2.1.19). Catalysed by imidazoleglycerol-phosphate dehydratase: hisB (FGL85_10280).
7) 3-(Imidazol-4-yl)-2-oxopropyl phosphate => L-Histidinol phosphate. L-Histidinol phosphate + 2-Oxoglutarate <=> 3-(Imidazol-4-yl)-2-oxopropyl phosphate + L-Glutamate (R03243, EC 2.6.1.9). Catalysed by histidinol-phosphate aminotransferase: hisC (FGL85_10250).
8) L-Histidinol phosphate => L-Histidinol. L-Histidinol phosphate + H2O <=> L-Histidinol + Orthophosphate (R03013, EC 3.1.3.15). Catalysed by histidinol-phosphatase (PHP family): hisJ (FGL85_02790), hisJ (FGL85_10295).
9) L-Histidinol => L-Histidinal. L-Histidinol + NAD+ <=> L-Histidinal + NADH + H+ (R03012, EC 1.1.1.23). Catalysed by histidinol dehydrogenase: hisD (FGL85_10285).
10) L-Histidinal => L-Histidine. L-Histidinal + H2O + NAD+ <=> L-Histidine + NADH + H+ (R01163, EC 1.1.1.23). Catalysed by histidinol dehydrogenase: hisD.

[Tryptophan biosynthesis, chorismate => tryptophan (module M00023, complete in this genome)]
1) Chorismate => Anthranilate. Chorismate + Ammonia <=> Anthranilate + Pyruvate + H2O (R00985, EC 4.1.3.27). Catalysed by anthranilate synthase component I: trpE (FGL85_07855); anthranilate synthase component II: FGL85_07850. Alternatively: Chorismate + L-Glutamine <=> Anthranilate + Pyruvate + L-Glutamate (R00986, EC 4.1.3.27). Catalysed by anthranilate synthase component I: trpE; anthranilate synthase component II: FGL85_07850.
2) Anthranilate => N-(5-Phospho-D-ribosyl)anthranilate. N-(5-Phospho-D-ribosyl)anthranilate + Diphosphate <=> Anthranilate + 5-Phospho-alpha-D-ribose 1-diphosphate (R01073, EC 2.4.2.18). Catalysed by anthranilate phosphoribosyltransferase: trpD (FGL85_07875).
3) N-(5-Phospho-D-ribosyl)anthranilate <=> 1-(2-Carboxyphenylamino)-1-deoxy-D-ribulose 5-phosphate (R03509, EC 5.3.1.24). Catalysed by phosphoribosylanthranilate isomerase: FGL85_07865.
4) 1-(2-Carboxyphenylamino)-1-deoxy-D-ribulose 5-phosphate => Indoleglycerol phosphate. 1-(2-Carboxyphenylamino)-1-deoxy-D-ribulose 5-phosphate <=> Indoleglycerol phosphate + CO2 + H2O (R03508, EC 4.1.1.48). Catalysed by indole-3-glycerol phosphate synthase: trpC (FGL85_07870).
5) Indoleglycerol phosphate => L-Tryptophan. L-Serine + Indoleglycerol phosphate <=> L-Tryptophan + D-Glyceraldehyde 3-phosphate + H2O (R02722, EC 4.2.1.20). Catalysed by tryptophan synthase alpha chain: FGL85_07860; tryptophan synthase beta chain: trpB (FGL85_07880).

[Glycolysis, core module involving three-carbon compounds (module M00002, complete in this genome)]
1) Glycerone phosphate <=> D-Glyceraldehyde 3-phosphate. D-Glyceraldehyde 3-phosphate <=> Glycerone phosphate (R01015, EC 5.3.1.1). Catalysed by triosephosphate isomerase (TIM): FGL85_01245.
2) D-Glyceraldehyde 3-phosphate <=> 3-Phospho-D-glyceroyl phosphate. D-Glyceraldehyde 3-phosphate + Orthophosphate + NAD+ <=> 3-Phospho-D-glyceroyl phosphate + NADH + H+ (R01061, EC 1.2.1.12). Catalysed by glyceraldehyde 3-phosphate dehydrogenase (phosphorylating): gap (FGL85_00645), gap (FGL85_08740).
3) 3-Phospho-D-glyceroyl phosphate <=> 3-Phospho-D-glycerate. ATP + 3-Phospho-D-glycerate <=> ADP + 3-Phospho-D-glyceroyl phosphate (R01512, EC 2.7.2.3). Catalysed by phosphoglycerate kinase: FGL85_02960.
4) 3-Phospho-D-glycerate <=> 2-Phospho-D-glycerate. 2-Phospho-D-glycerate <=> 3-Phospho-D-glycerate (R01518, EC 5.4.2.11). Catalysed by 2,3-bisphosphoglycerate-dependent phosphoglycerate mutase: gpmA (FGL85_03100), FGL85_07140, FGL85_10480.
5) 2-Phospho-D-glycerate <=> Phosphoenolpyruvate. 2-Phospho-D-glycerate <=> Phosphoenolpyruvate + H2O (R00658, EC 4.2.1.11). Catalysed by enolase 1/2/3: FGL85_01240.
6) Phosphoenolpyruvate => Pyruvate. ATP + Pyruvate <=> ADP + Phosphoenolpyruvate (R00200, EC 2.7.1.40). Catalysed by pyruvate kinase: pyk (FGL85_06780).

[Ornithine biosynthesis, glutamate => ornithine (module M00028, complete in this genome)]
1) L-Glutamate => N-Acetyl-L-glutamate. Acetyl-CoA + L-Glutamate <=> CoA + N-Acetyl-L-glutamate (R00259, EC 2.3.1.1). Catalysed by glutamate N-acetyltransferase / amino-acid N-acetyltransferase: argJ (FGL85_02000).
2) N-Acetyl-L-glutamate => N-Acetyl-L-glutamate 5-phosphate. ATP + N-Acetyl-L-glutamate <=> ADP + N-Acetyl-L-glutamate 5-phosphate (R02649, EC 2.7.2.8). Catalysed by acetylglutamate kinase: argB (FGL85_02005).
3) N-Acetyl-L-glutamate 5-phosphate => N-Acetyl-L-glutamate 5-semialdehyde. N-Acetyl-L-glutamate 5-semialdehyde + Orthophosphate + NADP+ <=> N-Acetyl-L-glutamate 5-phosphate + NADPH + H+ (R03443, EC 1.2.1.38). Catalysed by N-acetyl-gamma-glutamyl-phosphate reductase: FGL85_01995.
4) N-Acetyl-L-glutamate 5-semialdehyde => N-Acetylornithine. N-Acetylornithine + 2-Oxoglutarate <=> N-Acetyl-L-glutamate 5-semialdehyde + L-Glutamate (R02283, EC 2.6.1.11). Catalysed by acetylornithine/N-succinyldiaminopimelate aminotransferase: FGL85_02010.
5) N-Acetylornithine => L-Ornithine. N-Acetylornithine + L-Glutamate <=> L-Ornithine + N-Acetyl-L-glutamate (R02282, EC 2.3.1.35). Catalysed by glutamate N-acetyltransferase / amino-acid N-acetyltransferase: argJ.

[Proline biosynthesis, glutamate => proline (module M00015, complete in this genome)]
1) L-Glutamate => L-Glutamyl 5-phosphate. ATP + L-Glutamate <=> ADP + L-Glutamyl 5-phosphate (R00239, EC 2.7.2.11). Catalysed by glutamate 5-kinase: proB (FGL85_00705).
2) L-Glutamyl 5-phosphate => L-Glutamate 5-semialdehyde. L-Glutamate 5-semialdehyde + Orthophosphate + NADP+ <=> L-Glutamyl 5-phosphate + NADPH + H+ (R03313, EC 1.2.1.41). Catalysed by glutamate-5-semialdehyde dehydrogenase: FGL85_00700.
3) L-Glutamate 5-semialdehyde => (S)-1-Pyrroline-5-carboxylate. L-Glutamate 5-semialdehyde <=> (S)-1-Pyrroline-5-carboxylate + H2O (R03314). Non-enzymatic.
4) (S)-1-Pyrroline-5-carboxylate => L-Proline. L-Proline + NADP+ <=> (S)-1-Pyrroline-5-carboxylate + NADPH + H+ (R01251, EC 1.5.1.2). Catalysed by pyrroline-5-carboxylate reductase: proC (FGL85_03205).

[Arginine biosynthesis, ornithine => arginine (module M00844, complete in this genome)]
1) Carbamoyl phosphate + L-Ornithine => L-Citrulline. Carbamoyl phosphate + L-Ornithine <=> Orthophosphate + L-Citrulline (R01398, EC 2.1.3.3). Catalysed by ornithine carbamoyltransferase: argF (FGL85_09680).
2) L-Citrulline + L-Aspartate => N-(L-Arginino)succinate. ATP + L-Citrulline + L-Aspartate <=> AMP + Diphosphate + N-(L-Arginino)succinate (R01954, EC 6.3.4.5). Catalysed by argininosuccinate synthase: FGL85_09690.
3) N-(L-Arginino)succinate => L-Arginine + Fumarate. N-(L-Arginino)succinate <=> Fumarate + L-Arginine (R01086, EC 4.3.2.1). Catalysed by argininosuccinate lyase: argH (FGL85_09685).

[Lysine biosynthesis, acetyl-DAP pathway, aspartate => lysine (module M00525, partly present)]
1) L-Aspartate => 4-Phospho-L-aspartate. Reaction R00480 (FGL85_06820), as in step 1 of module M00017.
2) 4-Phospho-L-aspartate => L-Aspartate 4-semialdehyde. Reaction R02291 (FGL85_02870), as in step 2 of module M00017.
3) L-Aspartate 4-semialdehyde => (2S,4S)-4-Hydroxy-2,3,4,5-tetrahydrodipicolinate. L-Aspartate 4-semialdehyde + Pyruvate <=> (2S,4S)-4-Hydroxy-2,3,4,5-tetrahydrodipicolinate + H2O (R10147, EC 4.3.3.7). Catalysed by 4-hydroxy-tetrahydrodipicolinate synthase: dapA (FGL85_05905).
4) (2S,4S)-4-Hydroxy-2,3,4,5-tetrahydrodipicolinate => 2,3,4,5-Tetrahydrodipicolinate. 2,3,4,5-Tetrahydrodipicolinate + NAD+ + H2O <=> (2S,4S)-4-Hydroxy-2,3,4,5-tetrahydrodipicolinate + NADH + H+ (R04198, EC 1.17.1.8). Catalysed by 4-hydroxy-tetrahydrodipicolinate reductase: FGL85_05910. Alternatively: 2,3,4,5-Tetrahydrodipicolinate + NADP+ + H2O <=> (2S,4S)-4-Hydroxy-2,3,4,5-tetrahydrodipicolinate + NADPH + H+ (R04199, EC 1.17.1.8). Catalysed by 4-hydroxy-tetrahydrodipicolinate reductase: FGL85_05910.
5) 2,3,4,5-Tetrahydrodipicolinate => N-Acetyl-L-2-amino-6-oxopimelate. Reaction R04364. No gene is listed for this step.
6) N-Acetyl-L-2-amino-6-oxopimelate => N6-Acetyl-LL-2,6-diaminoheptanedioate. N6-Acetyl-LL-2,6-diaminoheptanedioate + 2-Oxoglutarate <=> N-Acetyl-L-2-amino-6-oxopimelate + L-Glutamate (R04467, EC 2.6.1.-). Catalysed by aminotransferase: FGL85_03505, FGL85_09185, FGL85_09320.
7) N6-Acetyl-LL-2,6-diaminoheptanedioate => LL-2,6-Diaminoheptanedioate. N6-Acetyl-LL-2,6-diaminoheptanedioate + H2O <=> Acetate + LL-2,6-Diaminoheptanedioate (R02733, EC 3.5.1.47). Catalysed by N-acetyldiaminopimelate deacetylase: FGL85_05900.
8) LL-2,6-Diaminoheptanedioate => meso-2,6-Diaminoheptanedioate. Reaction R02735. No gene is listed for this step.
9) meso-2,6-Diaminoheptanedioate => L-Lysine. meso-2,6-Diaminoheptanedioate <=> L-Lysine + CO2 (R00451, EC 4.1.1.20). Catalysed by diaminopimelate decarboxylase: lysA (FGL85_05890).

[Lysine biosynthesis, succinyl-DAP pathway, aspartate => lysine (module M00016, partly present)]
1) L-Aspartate => 4-Phospho-L-aspartate. Reaction R00480 (FGL85_06820), as in step 1 of module M00017.
2) 4-Phospho-L-aspartate => L-Aspartate 4-semialdehyde. Reaction R02291 (FGL85_02870), as in step 2 of module M00017.
3) L-Aspartate 4-semialdehyde => (2S,4S)-4-Hydroxy-2,3,4,5-tetrahydrodipicolinate. Reaction R10147 (dapA), as in step 3 of module M00525.
4) (2S,4S)-4-Hydroxy-2,3,4,5-tetrahydrodipicolinate => 2,3,4,5-Tetrahydrodipicolinate. Reaction R04198 (FGL85_05910), as in step 4 of module M00525. Alternatively: Reaction R04199 (FGL85_05910), as in step 4 of module M00525.
5) 2,3,4,5-Tetrahydrodipicolinate => N-Succinyl-2-L-amino-6-oxoheptanedioate. Succinyl-CoA + 2,3,4,5-Tetrahydrodipicolinate + H2O <=> CoA + N-Succinyl-2-L-amino-6-oxoheptanedioate (R04365, EC 2.3.1.117). Catalysed by 2,3,4,5-tetrahydropyridine-2,6-dicarboxylate N-succinyltransferase: dapD (FGL85_05895).
6) N-Succinyl-2-L-amino-6-oxoheptanedioate => N-Succinyl-LL-2,6-diaminoheptanedioate. N-Succinyl-LL-2,6-diaminoheptanedioate + 2-Oxoglutarate <=> N-Succinyl-2-L-amino-6-oxoheptanedioate + L-Glutamate (R04475, EC 2.6.1.17). Catalysed by acetylornithine/N-succinyldiaminopimelate aminotransferase: FGL85_02010.
7) N-Succinyl-LL-2,6-diaminoheptanedioate => LL-2,6-Diaminoheptanedioate. Reaction R02734. No gene is listed for this step.
8) LL-2,6-Diaminoheptanedioate => meso-2,6-Diaminoheptanedioate. Reaction R02735. No gene is listed for this step.
9) meso-2,6-Diaminoheptanedioate => L-Lysine. Reaction R00451 (lysA), as in step 9 of module M00525.

[Shikimate pathway, phosphoenolpyruvate + erythrose-4P => chorismate (module M00022, partly present)]
1) Phosphoenolpyruvate + D-Erythrose 4-phosphate => 2-Dehydro-3-deoxy-D-arabino-heptonate 7-phosphate. Phosphoenolpyruvate + D-Erythrose 4-phosphate + H2O <=> 2-Dehydro-3-deoxy-D-arabino-heptonate 7-phosphate + Orthophosphate (R01826, EC 2.5.1.54). Catalysed by 3-deoxy-7-phosphoheptulonate synthase: aroF (FGL85_06550).
2) 2-Dehydro-3-deoxy-D-arabino-heptonate 7-phosphate => 3-Dehydroquinate. 2-Dehydro-3-deoxy-D-arabino-heptonate 7-phosphate <=> 3-Dehydroquinate + Orthophosphate (R03083, EC 4.2.3.4). Catalysed by 3-dehydroquinate synthase: aroB (FGL85_06555).
3) 3-Dehydroquinate => 3-Dehydroshikimate. 3-Dehydroquinate <=> 3-Dehydroshikimate + H2O (R03084, EC 4.2.1.10). Catalysed by 3-dehydroquinate dehydratase I: aroD (FGL85_06585).
4) 3-Dehydroshikimate => Shikimate. Reaction R02413. No gene is listed for this step.
5) Shikimate => Shikimate 3-phosphate. ATP + Shikimate <=> ADP + Shikimate 3-phosphate (R02412, EC 2.7.1.71). Catalysed by shikimate kinase: FGL85_06575.
6) Shikimate 3-phosphate => 5-O-(1-Carboxyvinyl)-3-phosphoshikimate. Phosphoenolpyruvate + Shikimate 3-phosphate <=> Orthophosphate + 5-O-(1-Carboxyvinyl)-3-phosphoshikimate (R03460, EC 2.5.1.19). Catalysed by 3-phosphoshikimate 1-carboxyvinyltransferase: aroA (FGL85_06565).
7) 5-O-(1-Carboxyvinyl)-3-phosphoshikimate => Chorismate. 5-O-(1-Carboxyvinyl)-3-phosphoshikimate <=> Chorismate + Orthophosphate (R01714, EC 4.2.3.5). Catalysed by chorismate synthase: aroC (FGL85_06560).

[Pentose phosphate pathway, non-oxidative phase, fructose-6P => ribose-5P (module M00007, partly present)]
1) D-Fructose 6-phosphate + D-Glyceraldehyde 3-phosphate <=> D-Erythrose 4-phosphate + D-Xylulose 5-phosphate (R01067, EC 2.2.1.1). Catalysed by transketolase: FGL85_06540.
2) D-Erythrose 4-phosphate + D-Fructose 6-phosphate <=> Sedoheptulose 7-phosphate + D-Glyceraldehyde 3-phosphate. Reaction R08575. No gene is listed for this step.
3) Sedoheptulose 7-phosphate + D-Glyceraldehyde 3-phosphate <=> D-Ribose 5-phosphate + D-Xylulose 5-phosphate (R01641, EC 2.2.1.1). Catalysed by transketolase: FGL85_06540.
4) D-Xylulose 5-phosphate <=> D-Ribulose 5-phosphate. D-Ribulose 5-phosphate <=> D-Xylulose 5-phosphate (R01529, EC 5.1.3.1). Catalysed by ribulose-phosphate 3-epimerase: FGL85_09990.
5) D-Ribulose 5-phosphate <=> D-Ribose 5-phosphate. D-Ribose 5-phosphate <=> D-Ribulose 5-phosphate (R01056, EC 5.3.1.6). Catalysed by ribose 5-phosphate isomerase A: rpiA (FGL85_00115), rpiA (FGL85_01700), rpiA (FGL85_06870).

[Isoleucine biosynthesis, pyruvate => 2-oxobutanoate (module M00535, partly present)]
1) Pyruvate => (R)-2-Methylmalate. Reaction R07399. No gene is listed for this step.
2) (R)-2-Methylmalate => 2-Methylmaleate. (R)-2-Methylmalate <=> 2-Methylmaleate + H2O (R03896, EC 4.2.1.35). Catalysed by 3-isopropylmalate/(R)-2-methylmalate dehydratase large subunit: leuC (FGL85_05040); 3-isopropylmalate/(R)-2-methylmalate dehydratase small subunit: leuD (FGL85_05045).
3) 2-Methylmaleate => D-erythro-3-Methylmalate. 2-Methylmaleate + H2O <=> D-erythro-3-Methylmalate (R03898, EC 4.2.1.35). Catalysed by 3-isopropylmalate/(R)-2-methylmalate dehydratase large subunit: leuC; 3-isopropylmalate/(R)-2-methylmalate dehydratase small subunit: leuD.
4) D-erythro-3-Methylmalate => 2-Oxobutanoate. 2-Oxobutanoate + CO2 + NADH + H+ <=> D-erythro-3-Methylmalate + NAD+ (R00994, EC 1.1.1.85). Catalysed by 3-isopropylmalate dehydrogenase: leuB (FGL85_05035).

[Cysteine biosynthesis, methionine => cysteine (module M00609, partly present)]
1) L-Methionine => S-Adenosyl-L-methionine. Orthophosphate + Diphosphate + S-Adenosyl-L-methionine <=> ATP + L-Methionine + H2O (R00177, EC 2.5.1.6). Catalysed by S-adenosylmethionine synthetase: FGL85_10640.
2) S-Adenosyl-L-methionine => S-Adenosyl-L-homocysteine. Reaction R10404. No gene is listed for this step.
3) S-Adenosyl-L-homocysteine => S-Ribosyl-L-homocysteine. S-Adenosyl-L-homocysteine + H2O <=> S-Ribosyl-L-homocysteine + Adenine (R00194, EC 3.2.2.9). Catalysed by adenosylhomocysteine nucleosidase: FGL85_06150.
4) S-Ribosyl-L-homocysteine => L-Homocysteine. S-Ribosyl-L-homocysteine <=> (S)-4,5-Dihydroxypentane-2,3-dione + L-Homocysteine (R01291, EC 4.4.1.21). Catalysed by S-ribosylhomocysteine lyase: FGL85_03705.
5) L-Homocysteine => L-Cystathionine. Reaction R10305. No gene is listed for this step.
6) L-Cystathionine => L-Cysteine. Reaction R01001. No gene is listed for this step.

[Serine biosynthesis, glycerate-3P => serine (module M00020, partly present)]
1) 3-Phospho-D-glycerate <=> 3-Phosphonooxypyruvate. 3-Phospho-D-glycerate + NAD+ <=> 3-Phosphonooxypyruvate + NADH + H+ (R01513, EC 1.1.1.95). Catalysed by D-3-phosphoglycerate dehydrogenase / 2-oxoglutarate reductase: FGL85_04645, FGL85_04930, FGL85_09715.
2) 3-Phosphonooxypyruvate <=> O-Phospho-L-serine. O-Phospho-L-serine + 2-Oxoglutarate <=> 3-Phosphonooxypyruvate + L-Glutamate (R04173, EC 2.6.1.52). Catalysed by phosphoserine aminotransferase: serC (FGL85_09720).
3) O-Phospho-L-serine => L-Serine. Reaction R00582. No gene is listed for this step.

[Further reactions]
  Pyruvate => (S)-2-Acetolactate. (S)-2-Acetolactate + CO2 <=> 2 Pyruvate (R00226, EC 2.2.1.6). Catalysed by acetolactate synthase I/II/III large subunit: alsS (FGL85_05100).
  3-Methyl-2-oxobutanoic acid <=> L-Valine. L-Valine + 2-Oxoglutarate <=> 3-Methyl-2-oxobutanoic acid + L-Glutamate (R01214, EC 2.6.1.42). Catalysed by branched-chain amino acid aminotransferase: FGL85_09035.
  2-Oxobutanoate => (S)-2-Aceto-2-hydroxybutanoate. Pyruvate + 2-Oxobutanoate <=> (S)-2-Aceto-2-hydroxybutanoate + CO2 (R08648, EC 2.2.1.6). Catalysed by acetolactate synthase I/II/III large subunit: alsS.
  (S)-3-Methyl-2-oxopentanoic acid <=> L-Isoleucine. L-Isoleucine + 2-Oxoglutarate <=> (S)-3-Methyl-2-oxopentanoic acid + L-Glutamate (R02199, EC 2.6.1.42). Catalysed by branched-chain amino acid aminotransferase: FGL85_09035.
  O-Phospho-L-homoserine => L-Threonine. O-Phospho-L-homoserine + H2O <=> L-Threonine + Orthophosphate (R01466, EC 4.2.3.1). Catalysed by threonine synthase: FGL85_06835.
  D-Fructose 1,6-bisphosphate <=> D-Glyceraldehyde 3-phosphate. D-Fructose 1,6-bisphosphate <=> Glycerone phosphate + D-Glyceraldehyde 3-phosphate (R01068, EC 4.1.2.13). Catalysed by fructose-bisphosphate aldolase, class II: fba (FGL85_02270), fba (FGL85_03395).
  Phenylpyruvate => L-Phenylalanine. L-Phenylalanine + 2-Oxoglutarate <=> Phenylpyruvate + L-Glutamate (R00694, EC 2.6.1.9). Catalysed by histidinol-phosphate aminotransferase: hisC.
  Prephenate => 3-(4-Hydroxyphenyl)pyruvate. Prephenate + NAD+ <=> 3-(4-Hydroxyphenyl)pyruvate + CO2 + NADH + H+ (R01728, EC 1.3.1.12). Catalysed by prephenate dehydrogenase: FGL85_06570.
  3-(4-Hydroxyphenyl)pyruvate => L-Tyrosine. L-Tyrosine + 2-Oxoglutarate <=> 3-(4-Hydroxyphenyl)pyruvate + L-Glutamate (R00734, EC 2.6.1.9). Catalysed by histidinol-phosphate aminotransferase: hisC.
  D-Ribose 5-phosphate => 5-Phospho-alpha-D-ribose 1-diphosphate. ATP + D-Ribose 5-phosphate <=> AMP + 5-Phospho-alpha-D-ribose 1-diphosphate (R01049, EC 2.7.6.1). Catalysed by ribose-phosphate pyrophosphokinase: FGL85_02820, prs (FGL85_06095).
  3-Methyl-2-oxobutanoic acid => alpha-Isopropylmalate. alpha-Isopropylmalate + CoA <=> Acetyl-CoA + 3-Methyl-2-oxobutanoic acid + H2O (R01213, EC 2.3.3.13). Catalysed by 2-isopropylmalate synthase: FGL85_05030.
  alpha-Isopropylmalate => (2R,3S)-3-Isopropylmalate. (2R,3S)-3-Isopropylmalate <=> alpha-Isopropylmalate (R10170, EC 4.2.1.33). Catalysed by 3-isopropylmalate/(R)-2-methylmalate dehydratase large subunit: leuC; 3-isopropylmalate/(R)-2-methylmalate dehydratase small subunit: leuD.
  (2R,3S)-3-Isopropylmalate => 4-Methyl-2-oxopentanoate. (2R,3S)-3-Isopropylmalate + NAD+ <=> 4-Methyl-2-oxopentanoate + CO2 + NADH + H+ (R10052, EC 1.1.1.85). Catalysed by 3-isopropylmalate dehydrogenase: leuB.
  L-Glutamate => L-Glutamine. ATP + L-Glutamate + Ammonia <=> ADP + Orthophosphate + L-Glutamine (R00253, EC 6.3.1.2). Catalysed by glutamine synthetase: glnA (FGL85_06195).
  Glycine <=> L-Serine. 5,10-Methylenetetrahydrofolate + Glycine + H2O <=> Tetrahydrofolate + L-Serine (R00945, EC 2.1.2.1). Catalysed by glycine hydroxymethyltransferase: FGL85_06840.
  (S)-1-Pyrroline-5-carboxylate => L-Proline. L-Proline + NAD+ <=> (S)-1-Pyrroline-5-carboxylate + NADH + H+ (R01248, EC 1.5.1.2). Catalysed by pyrroline-5-carboxylate reductase: proC.
  L-Histidinol => L-Histidine. L-Histidinol + 2 NAD+ + H2O <=> L-Histidine + 2 NADH + 2 H+ (R01158, EC 1.1.1.23). Catalysed by histidinol dehydrogenase: hisD.
  L-Leucine <=> 4-Methyl-2-oxopentanoate. L-Leucine + 2-Oxoglutarate <=> 4-Methyl-2-oxopentanoate + L-Glutamate (R01090, EC 2.6.1.42). Catalysed by branched-chain amino acid aminotransferase: FGL85_09035.

[Modules complete in this genome]
  Tryptophan biosynthesis, chorismate => tryptophan (M00023)
  Histidine biosynthesis, PRPP => histidine (M00026)
  Ornithine biosynthesis, glutamate => ornithine (M00028)
  Glycolysis, core module involving three-carbon compounds (M00002)
  PRPP biosynthesis, ribose-5P => PRPP (M00005)
  Proline biosynthesis, glutamate => proline (M00015)
  Methionine biosynthesis, aspartate => homoserine => methionine (M00017)
  Threonine biosynthesis, aspartate => homoserine => threonine (M00018)
  Leucine biosynthesis, 2-oxoisovalerate => 2-oxoisocaproate (M00432)
  Arginine biosynthesis, ornithine => arginine (M00844)
